Cardiolipin Biosynthesis CL(22:5(7Z,10Z,13Z,16Z,19Z)/20:2(11Z,14Z)/20:4(5Z,8Z,11Z,14Z)/18:2(9Z,12Z)) (SMP0330797)

Organism: Mus musculus
Category: Metabolite Pathway / Metabolic

Summary
Cardiolipin (CL) is an important component of the inner mitochondrial membrane where it constitutes about 20% of the total lipid composition. It is essential for the optimal function of numerous enzymes that are involved in mitochondrial energy metabolism (Wikipedia). Cardiolipin biosynthesis occurs mainly in the mitochondria, but there also exists an alternative synthesis route for CDP-diacylglycerol that takes place in the endoplasmic reticulum. This second route may supplement this pathway. All membrane-localized enzymes are coloured dark green in the image. First, dihydroxyacetone phosphate (or glycerone phosphate) from glycolysis is used by the cytosolic enzyme glycerol-3-phosphate dehydrogenase [NAD(+)] to synthesize sn-glycerol 3-phosphate. Second, the mitochondrial outer membrane enzyme glycerol-3-phosphate acyltransferase esterifies an acyl-group to the sn-1 position of sn-glycerol 3-phosphate to form 1-acyl-sn-glycerol 3-phosphate (lysophosphatidic acid or LPA). Third, the enzyme 1-acyl-sn-glycerol-3-phosphate acyltransferase converts LPA into phosphatidic acid (PA or 1,2-diacyl-sn-glycerol 3-phosphate) by esterifying an acyl-group to the sn-2 position of the glycerol backbone. PA is then transferred to the inner mitochondrial membrane to continue cardiolipin synthesis. Fourth, magnesium-dependent phosphatidate cytidylyltransferase catalyzes the conversion of PA into CDP-diacylglycerol. Fifth, CDP-diacylglycerol--glycerol-3-phosphate 3-phosphatidyltransferase synthesizes phosphatidylglycerophosphate (PGP). Sixth, phosphatidylglycerophosphatase and protein-tyrosine phosphatase dephosphorylates PGP to form phosphatidylglycerol (PG). Last, cardiolipin synthase catalyzes the synthesis of cardiolipin by transferring a phosphatidyl group from a second CDP-diacylglycerol to PG. It requires a divalent metal cation cofactor.

References
PMID 3027100, PMID 3755721, PMID 3015943, PMID 1721057, PMID 16682971, PMID 16141072